Organism: Homo sapiens
Category: Metabolic

## Summary
A triglyceride (TG, triacylglycerol, TAG, or triacylglyceride) is an ester derived from glycerol and three fatty acids. Triglycerides are the main constituents of body fat in humans and other animals, as well as vegetable fat. They are also present in the blood to enable the bidirectional transference of adipose fat and blood glucose from the liver, and are a major component of human skin oils. (Wikipedia) De novo biosynthesis of triglycerides is also known as the phosphatidic acid pathway, and it is mainly associated with the liver and adipose tissue. All membrane-localized enzymes are coloured dark green in the image. First, dihydroxyacetone phosphate (or glycerone phosphate) from glycolysis is used by the cytosolic enzyme glycerol-3-phosphate dehydrogenase [NAD(+)] to synthesize sn-glycerol 3-phosphate. Second, the mitochondrial outer membrane enzyme glycerol-3-phosphate acyltransferase esterifies an acyl-group to the sn-1 position of sn-glycerol 3-phosphate to form 1-acyl-sn-glycerol 3-phosphate (lysophosphatidic acid or LPA). The next three steps are localized to the endoplasmic reticulum membrane. The enzyme 1-acyl-sn-glycerol-3-phosphate acyltransferase converts LPA into phosphatidic acid (1,2-diacyl-sn-glycerol 3-phosphate) by esterifying an acyl-group to the sn-2 position of the glycerol backbone. Next, magnesium-dependent phosphatidate phosphatase catalyzes the conversion of phosphatidic acid into diacylglycerol. Last, the enzyme diacylglycerol O-acyltransferase synthesizes triacylglycerol from diacylglycerol and a fatty acyl-CoA.

## Proteins
Glycerol-3-phosphate acyltransferase 1, mitochondrial (GPAM, Q9HCL2); Glycerol-3-phosphate dehydrogenase [NAD(+)], cytoplasmic (GPD1, P21695); 1-acyl-sn-glycerol-3-phosphate acyltransferase alpha (AGPAT1, Q99943); Diacylglycerol O-acyltransferase 1 (DGAT1, O75907); Phosphatidate phosphatase LPIN1 (LPIN1, Q14693)

## Metabolites
Coenzyme A; DG(15:0/20:2(11Z,14Z)/0:0); Dihydroxyacetone phosphate; Eicosadienoyl-CoA; Glycerol 3-phosphate; Hydrogen Ion; LPA(15:0/0:0); NAD; NADH; PA(15:0/20:2(11Z,14Z)); Pentadecanoyl-CoA; Phosphate; TG(15:0/20:2(11Z,14Z)/20:2(11Z,14Z)); Water

## Steps
1. NADH + Dihydroxyacetone phosphate + Hydrogen Ion => NAD + Glycerol 3-phosphate; enzyme: Glycerol-3-phosphate dehydrogenase [NAD(+)], cytoplasmic (GPD1)
2. Pentadecanoyl-CoA + Glycerol 3-phosphate => Coenzyme A + LPA(15:0/0:0); enzyme: Glycerol-3-phosphate acyltransferase 1, mitochondrial (GPAM)
3. LPA(15:0/0:0) + Eicosadienoyl-CoA => Coenzyme A + PA(15:0/20:2(11Z,14Z)); enzyme: 1-acyl-sn-glycerol-3-phosphate acyltransferase alpha (AGPAT1)
4. Water + PA(15:0/20:2(11Z,14Z)) => DG(15:0/20:2(11Z,14Z)/0:0) + Phosphate; enzyme: Phosphatidate phosphatase LPIN1 (LPIN1)
5. DG(15:0/20:2(11Z,14Z)/0:0) + Eicosadienoyl-CoA => TG(15:0/20:2(11Z,14Z)/20:2(11Z,14Z)) + Coenzyme A; enzyme: Diacylglycerol O-acyltransferase 1 (DGAT1)

## Linked pathways
Glycolysis via Dihydroxyacetone phosphate

## References
PMID 18238778, PMID 21873652, PMID 16214399, PMID 8944226, PMID 24549054, PMID 7772607, PMID 14702039, PMID 17974005

Pathway: De Novo Triacylglycerol Biosynthesis TG(15:0/20:2(11Z,14Z)/20:2(11Z,14Z)) (SMP0032660, PW033560)